6-hydroxymethyl-dihydropterin diphosphate biosynthesis IV (Plasmodium) in an organism or community that the file does not name
Subsystem of TRUNC_070 (petemeng/metagenomics-best-practices), a genome-scale metabolic model of an organism or community that the file does not name. It holds 5 reactions and 1 gene.

reaction | equation | compartment | EC | gene rule | PMID
GTP 7,8-8,9-dihydrolase | H2O + GTP => 2 H+ + Formate + 7,8-Dihydroneopterin 3'-triphosphate | cytosol | 3.5.4.16 | TRUNC_070__k141_40894_15 | -
formamidopyrimidine nucleoside triphosphate amidohydrolase | H2O + Formamidopyrimidine nucleoside triphosphate <=> H+ + Formate + 2,5-Diaminopyrimidine nucleoside triphosphate | cytosol | 3.5.4.16 | TRUNC_070__k141_40894_15 | -
2,5-Diaminopyrimidine nucleoside triphosphate mutase | 2,5-Diaminopyrimidine nucleoside triphosphate <=> 2,5-Diamino-6-(5'-triphosphoryl-3',4'-trihydroxy-2'-oxopentyl)- amino-4-oxopyrimidine | cytosol | 3.5.4.16 | TRUNC_070__k141_40894_15 | -
2-Amino-4-hydroxy-6-(erythro-1,2,3-trihydroxypropyl) dihydropteridine triphosphate hydrolase | 2,5-Diamino-6-(5'-triphosphoryl-3',4'-trihydroxy-2'-oxopentyl)- amino-4-oxopyrimidine => H2O + 7,8-Dihydroneopterin 3'-triphosphate | cytosol | 3.5.4.16 | TRUNC_070__k141_40894_15 | -
GTP 8,9-hydrolase | H2O + GTP => H+ + Formamidopyrimidine nucleoside triphosphate | cytosol | 3.5.4.16 | TRUNC_070__k141_40894_15 | -